No description (dengxiao01/model_contorl): Cofactor and Prosthetic Group Biosynthesis
Organism: Neurospora crassa OR74A
3 reactions and 4 genes.
The model file names no subsystems; reactions are grouped by the subsystem or pathway that their identifiers have in BiGG, VMH, KEGG or MetaCyc, so a group may be only a fragment of its pathway.

- hydroxymethylbilane + 4 NH4(+) ⇌ 4 porphobilinogen + H2O in the generic compartment 1. mnxr100658 (EC 2.5.1.61, 4.3.1.8), encoded by pda-1;hem3;B4B2.080;NCU08876;NCU10292. Rhea 13185, 13186; KEGG R00084; MetaNetX MNXR100658.
- GTP + H2O ⇌ H(+) + 7,8-dihydroneopterin 3'-triphosphate + formate in the generic compartment 1. mnxr189646 (EC 3.5.4.16), encoded by gch-1;104H10.80;NCU07774. Rhea 17473, 17474; KEGG R00424; MetaNetX MNXR189646.
- (2E)-geranyl diphosphate + diphosphate ⇌ dimethylallyl diphosphate + isopentenyl diphosphate in the generic compartment 1. mnxr97512 (EC 2.5.1.1, 2.5.1.10, 2.5.1.29), encoded by fpp;fpps;123A4.020;NCU01175 or al-3;B8P8.010;NCU01427. Rhea 22408, 22409; KEGG R01658; MetaNetX MNXR97512.